Fatty acid oxidation in Homo sapiens (part 1 of 9)
Subsystem of ecModel (SysBioChalmers/EnzymeConstrained_humanModels), a genome-scale metabolic model of Homo sapiens. It holds 1451 reactions and 73 genes.

reaction | equation | compartment | EC | gene rule | PMID
Beta Oxidation of Fatty Acid | (4Z,7Z,10Z,13Z,16Z)-docosapentaenoyl-CoA + 2 CoA + 2 H2O + 2 NAD+ => 2 acetyl-CoA + gamma-linolenoyl-CoA + 2 H+ + 2 NADH | mitochondria | 4.2.1.74 | ACADM or ACADS | - Closed in the default model.
Acetyl Coenzyme A C-Acyltransferase (reversible) (arm) | acetyl-CoA + Cis-6-Dodecenoyl Coenzyme A => pmet_RE3006M_REV | mitochondria | - | HADHA or HADHB or ACAA2 | -
Acetyl Coenzyme A C-Acyltransferase (reversible) (No1) | 2.3837e-06 prot_P40939 [extracellular] + pmet_RE3006M_REV [mitochondria] => CoA [mitochondria] + 3-Oxo-Cis-8-Tetradecenoyl Coenzyme A [mitochondria] | several | - | HADHA | -
Acetyl Coenzyme A C-Acyltransferase (arm) | CoA + 3-Oxo-Cis-8-Tetradecenoyl Coenzyme A => pmet_RE3006M | mitochondria | - | HADHA or HADHB or ACAA2 | -
Acetyl Coenzyme A C-Acyltransferase (No1) | 2.3837e-06 prot_P40939 [extracellular] + pmet_RE3006M [mitochondria] => acetyl-CoA [mitochondria] + Cis-6-Dodecenoyl Coenzyme A [mitochondria] | several | - | HADHA | -
Acyl Coenzyme A Oxidase (No1) | O2 [mitochondria] + Cis-6-Dodecenoyl Coenzyme A [mitochondria] + 12.8601 prot_Q15067 [extracellular] => H2O2 [mitochondria] + trans,cis-lauro-2,6-dienoyl-CoA [mitochondria] | several | - | ACOX1 | -
Acetyl Coenzyme A C-Acyltransferase (No2) | 1.8769e-05 prot_P55084 [extracellular] + pmet_RE3006M [mitochondria] => acetyl-CoA [mitochondria] + Cis-6-Dodecenoyl Coenzyme A [mitochondria] | several | - | HADHB | -
Acetyl Coenzyme A C-Acyltransferase (No3) | 1.8769e-05 prot_P42765 [extracellular] + pmet_RE3006M [mitochondria] => acetyl-CoA [mitochondria] + Cis-6-Dodecenoyl Coenzyme A [mitochondria] | several | - | ACAA2 | -
3-Hydroxyacyl Coenzyme A Dehydrogenase (reversible) (arm) | H+ + NADH + 3-Oxo-Cis-8-Tetradecenoyl Coenzyme A => pmet_RE3005M_REV | mitochondria | - | HSD17B10 or EHHADH or HSD17B4 or HADH | -
3-Hydroxyacyl Coenzyme A Dehydrogenase (reversible) (No1) | 5.4466e-07 prot_Q99714 [extracellular] + pmet_RE3005M_REV [mitochondria] => NAD+ [mitochondria] + (3S)-3-Hydroxy-Cis-8-Tetradecenoyl Coenzyme A [mitochondria] | several | - | HSD17B10 | -
3-Hydroxyacyl Coenzyme A Dehydrogenase (arm) | NAD+ + (3S)-3-Hydroxy-Cis-8-Tetradecenoyl Coenzyme A => pmet_RE3005M | mitochondria | - | HSD17B10 or EHHADH or HSD17B4 or HADH | -
3-Hydroxyacyl Coenzyme A Dehydrogenase (No1) | 1.5288e-07 prot_Q99714 [extracellular] + pmet_RE3005M [mitochondria] => H+ [mitochondria] + NADH [mitochondria] + 3-Oxo-Cis-8-Tetradecenoyl Coenzyme A [mitochondria] | several | - | HSD17B10 | -
3-Hydroxyacyl Coenzyme A Dehydrogenase (No2) | 1.5288e-07 prot_Q08426 [extracellular] + pmet_RE3005M [mitochondria] => H+ [mitochondria] + NADH [mitochondria] + 3-Oxo-Cis-8-Tetradecenoyl Coenzyme A [mitochondria] | several | - | EHHADH | -
3-Hydroxyacyl Coenzyme A Dehydrogenase (No3) | 1.4172e-06 prot_P51659 [extracellular] + pmet_RE3005M [mitochondria] => H+ [mitochondria] + NADH [mitochondria] + 3-Oxo-Cis-8-Tetradecenoyl Coenzyme A [mitochondria] | several | - | HSD17B4 | -
3-Hydroxyacyl Coenzyme A Dehydrogenase (No4) | 1.5288e-07 prot_Q16836 [extracellular] + pmet_RE3005M [mitochondria] => H+ [mitochondria] + NADH [mitochondria] + 3-Oxo-Cis-8-Tetradecenoyl Coenzyme A [mitochondria] | several | - | HADH | -
Enoyl Coenzyme A Hydratase (reversible) (arm) | (3S)-3-Hydroxy-Cis-8-Tetradecenoyl Coenzyme A => pmet_RE3004M_REV | mitochondria | - | HADHA or EHHADH or ECHS1 or HADHB | -
Enoyl Coenzyme A Hydratase (reversible) (No1) | 2.3837e-06 prot_P40939 [extracellular] + pmet_RE3004M_REV [mitochondria] => H2O [mitochondria] + Trans-2-Cis-8-Tetradecadienoyl Coenzyme A [mitochondria] | several | - | HADHA | -
Dodecenoyl Coenzyme A Isomerase (arm) | Trans-2-Cis-8-Tetradecadienoyl Coenzyme A => pmet_RE3003M | mitochondria | - | EHHADH or ECI1 or ECI2 | -
Dodecenoyl Coenzyme A Isomerase (No1) | 1.5288e-07 prot_Q08426 [extracellular] + pmet_RE3003M [mitochondria] => Trans-3-Cis-8-Tetradecadienoyl Coenzyme A [mitochondria] | several | - | EHHADH | -
2,4-Dienoyl Coenzyme A Reductase (NADPH) (reversible) (No1) | NADP+ [mitochondria] + Trans-3-Cis-8-Tetradecadienoyl Coenzyme A [mitochondria] + 6.4094e-05 prot_Q16698 [extracellular] => H+ [mitochondria] + NADPH [mitochondria] + Trans-2-Cis,Cis-4,8-Tetradecatrienoyl Coenzyme A [mitochondria] | several | - | DECR1 | -
2,4-Dienoyl Coenzyme A Reductase (NADPH) (No1) | H+ [mitochondria] + NADPH [mitochondria] + Trans-2-Cis,Cis-4,8-Tetradecatrienoyl Coenzyme A [mitochondria] + 2.924e-05 prot_Q16698 [extracellular] => NADP+ [mitochondria] + Trans-3-Cis-8-Tetradecadienoyl Coenzyme A [mitochondria] | several | - | DECR1 | -
Dodecenoyl Coenzyme A Isomerase (reversible) (arm) | Trans-3-Cis-8-Tetradecadienoyl Coenzyme A => pmet_RE3003M_REV | mitochondria | - | EHHADH or ECI1 or ECI2 | -
Dodecenoyl Coenzyme A Isomerase (reversible) (No1) | 1.5288e-07 prot_Q08426 [extracellular] + pmet_RE3003M_REV [mitochondria] => Trans-2-Cis-8-Tetradecadienoyl Coenzyme A [mitochondria] | several | - | EHHADH | -
Enoyl Coenzyme A Hydratase (arm) | H2O + Trans-2-Cis-8-Tetradecadienoyl Coenzyme A => pmet_RE3004M | mitochondria | - | HADHA or EHHADH or ECHS1 or HADHB | -
Enoyl Coenzyme A Hydratase (No1) | 2.3837e-06 prot_P40939 [extracellular] + pmet_RE3004M [mitochondria] => (3S)-3-Hydroxy-Cis-8-Tetradecenoyl Coenzyme A [mitochondria] | several | - | HADHA | -
Enoyl Coenzyme A Hydratase (No2) | 1.5288e-07 prot_Q08426 [extracellular] + pmet_RE3004M [mitochondria] => (3S)-3-Hydroxy-Cis-8-Tetradecenoyl Coenzyme A [mitochondria] | several | - | EHHADH | -
Enoyl Coenzyme A Hydratase (No3) | 4.9017e-08 prot_P30084 [extracellular] + pmet_RE3004M [mitochondria] => (3S)-3-Hydroxy-Cis-8-Tetradecenoyl Coenzyme A [mitochondria] | several | - | ECHS1 | -
Enoyl Coenzyme A Hydratase (No4) | 1.8769e-05 prot_P55084 [extracellular] + pmet_RE3004M [mitochondria] => (3S)-3-Hydroxy-Cis-8-Tetradecenoyl Coenzyme A [mitochondria] | several | - | HADHB | -
Dodecenoyl Coenzyme A Isomerase (reversible) (No2) | 1.0175e-05 prot_P42126 [extracellular] + pmet_RE3003M_REV [mitochondria] => Trans-2-Cis-8-Tetradecadienoyl Coenzyme A [mitochondria] | several | - | ECI1 | -
Dodecenoyl Coenzyme A Isomerase (reversible) (No3) | 1.0175e-05 prot_O75521 [extracellular] + pmet_RE3003M_REV [mitochondria] => Trans-2-Cis-8-Tetradecadienoyl Coenzyme A [mitochondria] | several | - | ECI2 | -
RE3000M (reversible) (No1) | Trans-2-Cis,Cis-4,8-Tetradecatrienoyl Coenzyme A [mitochondria] + 5.6805e-08 prot_Q13011 [extracellular] => (3E,5Z,8Z)-Tetradecatrienoyl Coenzyme A [mitochondria] | several | - | ECH1 | -
RE3000M (No1) | (3E,5Z,8Z)-Tetradecatrienoyl Coenzyme A [mitochondria] + 5.6805e-08 prot_Q13011 [extracellular] => Trans-2-Cis,Cis-4,8-Tetradecatrienoyl Coenzyme A [mitochondria] | several | - | ECH1 | -
Dodecenoyl Coenzyme A Isomerase (reversible) (arm) | (3E,5Z,8Z)-Tetradecatrienoyl Coenzyme A => pmet_RE2999M_REV | mitochondria | - | EHHADH or ECI1 or ECI2 | -
Dodecenoyl Coenzyme A Isomerase (reversible) (No1) | 1.5288e-07 prot_Q08426 [extracellular] + pmet_RE2999M_REV [mitochondria] => trans-2-cis,cis-5,8-tetradecatrienoyl-CoA [mitochondria] | several | - | EHHADH | -
Dodecenoyl Coenzyme A Isomerase (arm) | trans-2-cis,cis-5,8-tetradecatrienoyl-CoA => pmet_RE2999M | mitochondria | - | EHHADH or ECI1 or ECI2 | -
Dodecenoyl Coenzyme A Isomerase (No1) | 1.5288e-07 prot_Q08426 [extracellular] + pmet_RE2999M [mitochondria] => (3E,5Z,8Z)-Tetradecatrienoyl Coenzyme A [mitochondria] | several | - | EHHADH | -
Dodecenoyl Coenzyme A Isomerase (No2) | 1.0175e-05 prot_P42126 [extracellular] + pmet_RE2999M [mitochondria] => (3E,5Z,8Z)-Tetradecatrienoyl Coenzyme A [mitochondria] | several | - | ECI1 | -
Dodecenoyl Coenzyme A Isomerase (No3) | 1.0175e-05 prot_O75521 [extracellular] + pmet_RE2999M [mitochondria] => (3E,5Z,8Z)-Tetradecatrienoyl Coenzyme A [mitochondria] | several | - | ECI2 | -
Dodecenoyl Coenzyme A Isomerase (reversible) (No2) | 1.0175e-05 prot_P42126 [extracellular] + pmet_RE2999M_REV [mitochondria] => trans-2-cis,cis-5,8-tetradecatrienoyl-CoA [mitochondria] | several | - | ECI1 | -
Dodecenoyl Coenzyme A Isomerase (reversible) (No3) | 1.0175e-05 prot_O75521 [extracellular] + pmet_RE2999M_REV [mitochondria] => trans-2-cis,cis-5,8-tetradecatrienoyl-CoA [mitochondria] | several | - | ECI2 | -
Dodecenoyl Coenzyme A Isomerase (No2) | 1.0175e-05 prot_P42126 [extracellular] + pmet_RE3003M [mitochondria] => Trans-3-Cis-8-Tetradecadienoyl Coenzyme A [mitochondria] | several | - | ECI1 | -
Dodecenoyl Coenzyme A Isomerase (No3) | 1.0175e-05 prot_O75521 [extracellular] + pmet_RE3003M [mitochondria] => Trans-3-Cis-8-Tetradecadienoyl Coenzyme A [mitochondria] | several | - | ECI2 | -
Enoyl Coenzyme A Hydratase (reversible) (No2) | 1.5288e-07 prot_Q08426 [extracellular] + pmet_RE3004M_REV [mitochondria] => H2O [mitochondria] + Trans-2-Cis-8-Tetradecadienoyl Coenzyme A [mitochondria] | several | - | EHHADH | -
Enoyl Coenzyme A Hydratase (reversible) (No3) | 4.9017e-08 prot_P30084 [extracellular] + pmet_RE3004M_REV [mitochondria] => H2O [mitochondria] + Trans-2-Cis-8-Tetradecadienoyl Coenzyme A [mitochondria] | several | - | ECHS1 | -
Enoyl Coenzyme A Hydratase (reversible) (No4) | 1.8769e-05 prot_P55084 [extracellular] + pmet_RE3004M_REV [mitochondria] => H2O [mitochondria] + Trans-2-Cis-8-Tetradecadienoyl Coenzyme A [mitochondria] | several | - | HADHB | -
3-Hydroxyacyl Coenzyme A Dehydrogenase (reversible) (No2) | 5.4466e-07 prot_Q08426 [extracellular] + pmet_RE3005M_REV [mitochondria] => NAD+ [mitochondria] + (3S)-3-Hydroxy-Cis-8-Tetradecenoyl Coenzyme A [mitochondria] | several | - | EHHADH | -
3-Hydroxyacyl Coenzyme A Dehydrogenase (reversible) (No3) | 1.4172e-06 prot_P51659 [extracellular] + pmet_RE3005M_REV [mitochondria] => NAD+ [mitochondria] + (3S)-3-Hydroxy-Cis-8-Tetradecenoyl Coenzyme A [mitochondria] | several | - | HSD17B4 | -
3-Hydroxyacyl Coenzyme A Dehydrogenase (reversible) (No4) | 5.4466e-07 prot_Q16836 [extracellular] + pmet_RE3005M_REV [mitochondria] => NAD+ [mitochondria] + (3S)-3-Hydroxy-Cis-8-Tetradecenoyl Coenzyme A [mitochondria] | several | - | HADH | -
Acetyl Coenzyme A C-Acyltransferase (reversible) (No2) | 0.00019841 prot_P55084 [extracellular] + pmet_RE3006M_REV [mitochondria] => CoA [mitochondria] + 3-Oxo-Cis-8-Tetradecenoyl Coenzyme A [mitochondria] | several | - | HADHB | -
Acetyl Coenzyme A C-Acyltransferase (reversible) (No3) | 0.00019841 prot_P42765 [extracellular] + pmet_RE3006M_REV [mitochondria] => CoA [mitochondria] + 3-Oxo-Cis-8-Tetradecenoyl Coenzyme A [mitochondria] | several | - | ACAA2 | -
Beta Oxidation of Fatty Acid (arm) | 5 CoA + gamma-linolenoyl-CoA + 5 H2O + 5 NAD+ + 2 O2 => pmet_FAOXC183806m | mitochondria | - | ACADM or ACADS | -
Beta Oxidation of Fatty Acid (No1) | 1.4468e-05 prot_P11310 [extracellular] + pmet_FAOXC183806m [mitochondria] => 5 acetyl-CoA [mitochondria] + 5 H+ [mitochondria] + 2 H2O2 [mitochondria] + 5 NADH [mitochondria] + octanoyl-CoA [mitochondria] | several | - | ACADM | -
Beta Oxidation of Med/Long Chain Fatty Acid (arm) | 3 CoA + 3 FAD + 3 H2O + 3 NAD+ + octanoyl-CoA => pmet_FAOXC80 | mitochondria | - | ACADM or ACADS | -
Beta Oxidation of Med/Long Chain Fatty Acid (No1) | 1.4468e-05 prot_P11310 [extracellular] + pmet_FAOXC80 [mitochondria] => 4 acetyl-CoA [mitochondria] + 3 FADH2 [mitochondria] + 3 H+ [mitochondria] + 3 NADH [mitochondria] | several | - | ACADM | -
Beta Oxidation of Med/Long Chain Fatty Acid (No2) | 0.0027778 prot_P16219 [extracellular] + pmet_FAOXC80 [mitochondria] => 4 acetyl-CoA [mitochondria] + 3 FADH2 [mitochondria] + 3 H+ [mitochondria] + 3 NADH [mitochondria] | several | - | ACADS | -
Trans-Oct-2-Enoyl Coenzyme A Reductase (arm) | NADP+ + octanoyl-CoA => pmet_r0633 | mitochondria | - | PECR or MECR | -
Trans-Oct-2-Enoyl Coenzyme A Reductase (No1) | 8.7627e-05 prot_Q9BY49 [extracellular] + pmet_r0633 [mitochondria] => (2E)-octenoyl-CoA [mitochondria] + H+ [mitochondria] + NADPH [mitochondria] | several | - | PECR | -
Trans-Oct-2-Enoyl Coenzyme A Reductase (reversible) (arm) | (2E)-octenoyl-CoA + H+ + NADPH => pmet_r0633_REV | mitochondria | - | PECR or MECR | -
Trans-Oct-2-Enoyl Coenzyme A Reductase (reversible) (No1) | 8.7627e-05 prot_Q9BY49 [extracellular] + pmet_r0633_REV [mitochondria] => NADP+ [mitochondria] + octanoyl-CoA [mitochondria] | several | - | PECR | -
Acyl-CoA Oxidase (arm) | octanoyl-CoA + ubiquinone => pmet_r1448 | mitochondria | - | ACOX3 or ACOX1 | -
Acyl-CoA Oxidase (No1) | 8.0051e-05 prot_O15254 [extracellular] + pmet_r1448 [mitochondria] => (2E)-octenoyl-CoA [mitochondria] + ubiquinol [mitochondria] | several | - | ACOX3 | -
Acyl-CoA Oxidase (No2) | 8.0051e-05 prot_Q15067 [extracellular] + pmet_r1448 [mitochondria] => (2E)-octenoyl-CoA [mitochondria] + ubiquinol [mitochondria] | several | - | ACOX1 | -
Fatty Acid Beta Oxidation (C8->C6), Mitochondrial (No1) | CoA [mitochondria] + FAD [mitochondria] + H2O [mitochondria] + NAD+ [mitochondria] + octanoyl-CoA [mitochondria] + 1.5288e-07 prot_P11310 [extracellular] + 1.5288e-07 prot_P30084 [extracellular] + 1.5288e-07 prot_Q16836 [extracellular] + 1.5288e-07 prot_P42765 [extracellular] => acetyl-CoA [mitochondria] + FADH2 [mitochondria] + H+ [mitochondria] + hexanoyl-CoA [mitochondria] + NADH [mitochondria] | several | - | ACADM and ECHS1 and HADH and ACAA2 | -
Acyl-Coenzyme A Hydrolase, Mitochondrial | H2O + hexanoyl-CoA => CoA + H+ + Hexanoate (N-C6:0) | mitochondria | - | - | -
Acyl-CoA Oxidase (arm) | hexanoyl-CoA + ubiquinone => pmet_r1450 | mitochondria | - | ACOX3 or ACOX1 | -
Acyl-CoA Oxidase (No1) | 0.0031211 prot_O15254 [extracellular] + pmet_r1450 [mitochondria] => (2E)-hexenoyl-CoA [mitochondria] + ubiquinol [mitochondria] | several | - | ACOX3 | -
Trans-Hex-2-Enoyl Coenzyme A Reductase (arm) | (2E)-hexenoyl-CoA + H+ + NADPH => pmet_r0791 | mitochondria | - | PECR or MECR | -
Trans-Hex-2-Enoyl Coenzyme A Reductase (No1) | 8.7627e-05 prot_Q9BY49 [extracellular] + pmet_r0791 [mitochondria] => hexanoyl-CoA [mitochondria] + NADP+ [mitochondria] | several | - | PECR | -
Fatty Acid Beta Oxidation (C6->C4), Mitochondrial (No1) | CoA [mitochondria] + FAD [mitochondria] + H2O [mitochondria] + hexanoyl-CoA [mitochondria] + NAD+ [mitochondria] + 1.5288e-07 prot_P11310 [extracellular] + 1.5288e-07 prot_P30084 [extracellular] + 1.5288e-07 prot_Q16836 [extracellular] + 1.5288e-07 prot_P42765 [extracellular] => acetyl-CoA [mitochondria] + butyryl-CoA [mitochondria] + FADH2 [mitochondria] + H+ [mitochondria] + NADH [mitochondria] | several | - | ACADM and ECHS1 and HADH and ACAA2 | -
Fatty Acid Beta Oxidation (C4->C2), Mitochondrial (No1) | butyryl-CoA [mitochondria] + CoA [mitochondria] + FAD [mitochondria] + H2O [mitochondria] + NAD+ [mitochondria] + 1.5288e-07 prot_P16219 [extracellular] + 1.5288e-07 prot_P30084 [extracellular] + 1.5288e-07 prot_Q16836 [extracellular] + 1.5288e-07 prot_P42765 [extracellular] => 2 acetyl-CoA [mitochondria] + FADH2 [mitochondria] + H+ [mitochondria] + NADH [mitochondria] | several | - | ACADS and ECHS1 and HADH and ACAA2 | -
Trans-Hex-2-Enoyl Coenzyme A Reductase (reversible) (arm) | hexanoyl-CoA + NADP+ => pmet_r0791_REV | mitochondria | - | PECR or MECR | -
Trans-Hex-2-Enoyl Coenzyme A Reductase (reversible) (No1) | 8.7627e-05 prot_Q9BY49 [extracellular] + pmet_r0791_REV [mitochondria] => (2E)-hexenoyl-CoA [mitochondria] + H+ [mitochondria] + NADPH [mitochondria] | several | - | PECR | -
Fatty Acid Beta Oxidation (C6:1->C4:0), Mitochondrial (No1) | (2E)-hexenoyl-CoA [mitochondria] + CoA [mitochondria] + H2O [mitochondria] + NAD+ [mitochondria] + 1.5288e-07 prot_P30084 [extracellular] + 1.5288e-07 prot_Q16836 [extracellular] + 1.5288e-07 prot_P42765 [extracellular] => acetyl-CoA [mitochondria] + butyryl-CoA [mitochondria] + H+ [mitochondria] + NADH [mitochondria] | several | - | ECHS1 and HADH and ACAA2 | -
Trans-Hex-2-Enoyl Coenzyme A Reductase (reversible) (No2) | 2.4802e-06 prot_Q9BV79 [extracellular] + pmet_r0791_REV [mitochondria] => (2E)-hexenoyl-CoA [mitochondria] + H+ [mitochondria] + NADPH [mitochondria] | several | - | MECR | -
Trans-Hex-2-Enoyl Coenzyme A Reductase (No2) | 0.0016244 prot_Q9BV79 [extracellular] + pmet_r0791 [mitochondria] => hexanoyl-CoA [mitochondria] + NADP+ [mitochondria] | several | - | MECR | -
Acyl-CoA Oxidase (No2) | 0.0031211 prot_Q15067 [extracellular] + pmet_r1450 [mitochondria] => (2E)-hexenoyl-CoA [mitochondria] + ubiquinol [mitochondria] | several | - | ACOX1 | -
Trans-Oct-2-Enoyl Coenzyme A Reductase (reversible) (No2) | 0.0016244 prot_Q9BV79 [extracellular] + pmet_r0633_REV [mitochondria] => NADP+ [mitochondria] + octanoyl-CoA [mitochondria] | several | - | MECR | -
Trans-Oct-2-Enoyl Coenzyme A Reductase (No2) | 2.9301e-06 prot_Q9BV79 [extracellular] + pmet_r0633 [mitochondria] => (2E)-octenoyl-CoA [mitochondria] + H+ [mitochondria] + NADPH [mitochondria] | several | - | MECR | -
Beta Oxidation of Fatty Acid (No2) | 6.825e-06 prot_P16219 [extracellular] + pmet_FAOXC183806m [mitochondria] => 5 acetyl-CoA [mitochondria] + 5 H+ [mitochondria] + 2 H2O2 [mitochondria] + 5 NADH [mitochondria] + octanoyl-CoA [mitochondria] | several | - | ACADS | -
Fatty Acid Beta Oxidation (C18:3->C16:3), Mitochondrial (No1) | CoA [mitochondria] + FAD [mitochondria] + gamma-linolenoyl-CoA [mitochondria] + H2O [mitochondria] + NAD+ [mitochondria] + 6.825e-06 prot_P49748 [extracellular] + 6.825e-06 prot_P40939 [extracellular] + 6.825e-06 prot_P55084 [extracellular] => acetyl-CoA [mitochondria] + FADH2 [mitochondria] + H+ [mitochondria] + NADH [mitochondria] + 4,7,10-Hexadecatrienoyl Coenzyme A [mitochondria] | several | - | ACADVL and HADHA and HADHB | -
Fatty Acid Beta Oxidation (C16:3->C16:4), Mitochondrial (No1) | FAD [mitochondria] + 4,7,10-Hexadecatrienoyl Coenzyme A [mitochondria] + 6.825e-06 prot_P49748 [extracellular] => FADH2 [mitochondria] + 2,4,7,10-Hexadecatetraenoyl Coenzyme A [mitochondria] | several | - | ACADVL | -
Fatty Acid Beta Oxidation (C16:4->C16:3), Mitochondrial (No1) | H+ [mitochondria] + NADPH [mitochondria] + 2,4,7,10-Hexadecatetraenoyl Coenzyme A [mitochondria] + 2.924e-05 prot_Q16698 [extracellular] => NADP+ [mitochondria] + 3,7,10-Hexadecatrienoyl Coenzyme A [mitochondria] | several | - | DECR1 | -
Isomerization (C16:3), Mitochondrial (No1) | 3,7,10-Hexadecatrienoyl Coenzyme A [mitochondria] + 1.0175e-05 prot_P42126 [extracellular] => 2,7,10-Hexadecatrienoyl Coenzyme A [mitochondria] | several | - | ECI1 | -
Fatty Acid Beta Oxidation (C16:3->C14:2), Mitochondrial (No1) | CoA [mitochondria] + H2O [mitochondria] + NAD+ [mitochondria] + 2,7,10-Hexadecatrienoyl Coenzyme A [mitochondria] + 1.8769e-05 prot_P40939 [extracellular] + 1.8769e-05 prot_P55084 [extracellular] => acetyl-CoA [mitochondria] + H+ [mitochondria] + NADH [mitochondria] + 5,8-Tetradecadienoyl Coenzyme A [mitochondria] | several | - | HADHA and HADHB | -
Fatty Acid Beta Oxidation (C14:2->C12:2), Mitochondrial (No1) | CoA [mitochondria] + FAD [mitochondria] + H2O [mitochondria] + NAD+ [mitochondria] + 5,8-Tetradecadienoyl Coenzyme A [mitochondria] + 6.825e-06 prot_P49748 [extracellular] + 6.825e-06 prot_P40939 [extracellular] + 6.825e-06 prot_P55084 [extracellular] => acetyl-CoA [mitochondria] + FADH2 [mitochondria] + H+ [mitochondria] + NADH [mitochondria] + 3,6-Dodecadienoyl Coenzyme A [mitochondria] | several | - | ACADVL and HADHA and HADHB | -
Isomerization (C12:2), Mitochondrial (No1) | 3,6-Dodecadienoyl Coenzyme A [mitochondria] + 1.0175e-05 prot_P42126 [extracellular] => 2,6-Dodecadienoyl Coenzyme A [mitochondria] | several | - | ECI1 | -
Fatty Acid Beta Oxidation (C12:2->C10:1), Mitochondrial (No1) | CoA [mitochondria] + H2O [mitochondria] + NAD+ [mitochondria] + 2,6-Dodecadienoyl Coenzyme A [mitochondria] + 1.5288e-07 prot_P30084 [extracellular] + 1.5288e-07 prot_Q16836 [extracellular] + 1.5288e-07 prot_P42765 [extracellular] => 4-cis-decenoyl-CoA [mitochondria] + acetyl-CoA [mitochondria] + H+ [mitochondria] + NADH [mitochondria] | several | - | ECHS1 and HADH and ACAA2 | -
Acyl Coenzyme A Oxidase (No1) | 4-cis-decenoyl-CoA [mitochondria] + O2 [mitochondria] + 12.8601 prot_Q15067 [extracellular] => 2-trans-4-cis-decadienoyl-CoA [mitochondria] + H2O2 [mitochondria] | several | - | ACOX1 | -
Reduction (C10:2->C10:1), Mitochondrial (No1) | 2-trans-4-cis-decadienoyl-CoA [mitochondria] + H+ [mitochondria] + NADPH [mitochondria] + 2.924e-05 prot_Q16698 [extracellular] => NADP+ [mitochondria] + trans-3-decenoyl-CoA [mitochondria] | several | - | DECR1 | -
Lipase, Extracellular | H2O + 1,2-diacylglycerol-LD-TAG pool => H+ + 1-acylglycerol-3P-LD-TG1 pool + R Total | extracellular | 3.1.1.3 | LIPC | - Closed in the default model.
Lipase, Extracellular (No1) | H2O + 1-acylglycerol-3P-LD-TG1 pool + 3.1095e-08 prot_P11150 => glycerol + H+ + R Total 2 Position | extracellular | - | LIPC | -
Transport into the Cytosol from Peroxisome (Carnitine) | O-propanoylcarnitine [peroxisome] => O-propanoylcarnitine [cytosol] | several | - | - | -
Transport into the Mitochondria from Cytosol (Carnitine) | O-propanoylcarnitine [cytosol] => O-propanoylcarnitine [mitochondria] | several | - | SLC25A20 | -
Transport into the Mitochondria from Cytosol (Carnitine) (reversible) | O-propanoylcarnitine [mitochondria] => O-propanoylcarnitine [cytosol] | several | - | SLC25A20 | -
Long-Chain-Fatty-Acid---Coa Ligase | ATP + CoA + 8 H+ + stearidonic acid => AMP + PPi + stearoyl-CoA | cytosol | 6.2.1.3 | ACSL4 or ACSL3 or ACSBG2 or SLC27A2 or ACSL1 or ACSL6 or ACSL5 | - Closed in the default model.
Dodecenoyl Coenzyme A Isomerase | cis,cis-3,6-dodecadienoyl-CoA => trans,cis-lauro-2,6-dienoyl-CoA | mitochondria | 5.3.3.8 | EHHADH or ECI1 or ECI2 | - Closed in the default model.
Transport of Butyryl Carnitine into the Extra Cellular Space | O-butanoylcarnitine [cytosol] => O-butanoylcarnitine [extracellular] | several | 1.1.1.62 | - | -
Transport of Octanoyl Carnitine into the Extra Cellular Space | L-octanoylcarnitine [cytosol] => L-octanoylcarnitine [extracellular] | several | - | - | -
Fatty Acid Beta Oxidation (C5->C5Oh), Mitochondrial | 3-methylcrotonyl-CoA + H2O => 3-Hydroxyisovaleryl Coenzyme A | mitochondria | - | - | -
Transport of 3-Hydroxyisovalerylcoa from Mitochondria into the Cytosol | 3-Hydroxyisovaleryl Coenzyme A [mitochondria] => 3-Hydroxyisovaleryl Coenzyme A [cytosol] | several | - | DBI | -
Transport of 3-Hydroxyisovalerylcoa from Mitochondria into the Cytosol (reversible) | 3-Hydroxyisovaleryl Coenzyme A [cytosol] => 3-Hydroxyisovaleryl Coenzyme A [mitochondria] | several | - | DBI | -
(3-Hydroxyisovalerylcoa->3-Hydroxyisovalerylcarnitine) (arm) | L-carnitine + 3-Hydroxyisovaleryl Coenzyme A => pmet_FAOXC5OHc | cytosol | - | CPT1A or CPT1C or CPT1B | -
(3-Hydroxyisovalerylcoa->3-Hydroxyisovalerylcarnitine) (No1) | 0.0057438 prot_P50416 [extracellular] + pmet_FAOXC5OHc [cytosol] => CoA [cytosol] + 3-Hydroxy-Isovaleryl Carnitine [cytosol] | several | - | CPT1A | -
Transport of 3-Hydroxy-Isovaleryl Carnitine into Extra Cellular Space | 3-Hydroxy-Isovaleryl Carnitine [cytosol] => 3-Hydroxy-Isovaleryl Carnitine [extracellular] | several | - | - | -
(3-Hydroxyisovalerylcoa->3-Hydroxyisovalerylcarnitine) (reversible) (arm) | CoA + 3-Hydroxy-Isovaleryl Carnitine => pmet_FAOXC5OHc_REV | cytosol | - | CPT1A or CPT1C or CPT1B | -
(3-Hydroxyisovalerylcoa->3-Hydroxyisovalerylcarnitine) (reversible) (No1) | 0.0057438 prot_P50416 [extracellular] + pmet_FAOXC5OHc_REV [cytosol] => L-carnitine [cytosol] + 3-Hydroxyisovaleryl Coenzyme A [cytosol] | several | - | CPT1A | -
Active Transport (reversible) | L-carnitine [cytosol] + propanoyl-CoA [mitochondria] => L-carnitine [mitochondria] + propanoyl-CoA [cytosol] | several | - | - | -
Active Transport | L-carnitine [mitochondria] + propanoyl-CoA [cytosol] => L-carnitine [cytosol] + propanoyl-CoA [mitochondria] | several | - | - | -
Carnitine Octadecenoyl Transferase (reversible) | L-carnitine + oleoyl-CoA => CoA + octadecenoylcarnitine(5) | cytosol | - | - | -
C181 Transport into the Mitochondria | octadecenoylcarnitine(5) [cytosol] => octadecenoylcarnitine(5) [mitochondria] | several | 2.3.1.21 | SLC25A20 | -
C181 Transport into the Mitochondria (reversible) | octadecenoylcarnitine(5) [mitochondria] => octadecenoylcarnitine(5) [cytosol] | several | 2.3.1.21 | SLC25A20 | -
Carnitine Octadecenoyl Transferase | CoA + octadecenoylcarnitine(5) => L-carnitine + oleoyl-CoA | cytosol | - | - | -
Carnitine O-Palmitoyltransferase (arm) | L-carnitine + (2E)-hexadecenoyl-CoA => pmet_C161CPT12 | cytosol | - | CPT1A or CPT1C or CPT1B | -
Carnitine O-Palmitoyltransferase (No1) | 0.0057438 prot_P50416 [extracellular] + pmet_C161CPT12 [cytosol] => CoA [cytosol] + hexadecenoylcarnitine(9) [cytosol] | several | - | CPT1A | -
C161 Transport into the Mitochondria | hexadecenoylcarnitine(9) [cytosol] => hexadecenoylcarnitine(9) [mitochondria] | several | 2.3.1.21 | SLC25A20 | -
C161 Transport into the Mitochondria (reversible) | hexadecenoylcarnitine(9) [mitochondria] => hexadecenoylcarnitine(9) [cytosol] | several | 2.3.1.21 | SLC25A20 | -
Carnitine O-Palmitoyltransferase (reversible) (arm) | CoA + hexadecenoylcarnitine(9) => pmet_C161CPT12_REV | cytosol | - | CPT1A or CPT1C or CPT1B | -
Carnitine O-Palmitoyltransferase (reversible) (No1) | 0.0057438 prot_P50416 [extracellular] + pmet_C161CPT12_REV [cytosol] => L-carnitine [cytosol] + (2E)-hexadecenoyl-CoA [cytosol] | several | - | CPT1A | -
Transport of Octadecenoyl Coenzyme A into Mitochondrial Matrix (arm) | L-carnitine + oleoyl-CoA => pmet_C181CPT1 | cytosol | - | CPT1A or CPT1C or CPT1B | -
Transport of Octadecenoyl Coenzyme A into Mitochondrial Matrix (No1) | 0.0057438 prot_P50416 [extracellular] + pmet_C181CPT1 [cytosol] => CoA [cytosol] + octadecenoylcarnitine(5) [cytosol] | several | - | CPT1A | -
Transport of Octadecenoyl Coenzyme A into Mitochondrial Matrix (reversible) (arm) | CoA + octadecenoylcarnitine(5) => pmet_C181CPT1_REV | cytosol | - | CPT1A or CPT1C or CPT1B | -
Transport of Octadecenoyl Coenzyme A into Mitochondrial Matrix (reversible) (No1) | 0.0057438 prot_P50416 [extracellular] + pmet_C181CPT1_REV [cytosol] => L-carnitine [cytosol] + oleoyl-CoA [cytosol] | several | - | CPT1A | -
Carnitine O-Palmitoyltransferase (arm) | (2E)-octadecenoyl-CoA + L-carnitine => pmet_ELAIDCPT1 | cytosol | - | CPT1A or CPT1C or CPT1B | -
Carnitine O-Palmitoyltransferase (No1) | 0.0057438 prot_P50416 [extracellular] + pmet_ELAIDCPT1 [cytosol] => (9E)-octadecenoylcarnitine [cytosol] + CoA [cytosol] | several | - | CPT1A | -
Transport of (9E)-Octadecenoylcarnitine, Mitochondrial | (9E)-octadecenoylcarnitine [cytosol] => (9E)-octadecenoylcarnitine [mitochondria] | several | 2.3.1.21 | SLC25A20 | -
Transport of (9E)-Octadecenoylcarnitine, Mitochondrial (reversible) | (9E)-octadecenoylcarnitine [mitochondria] => (9E)-octadecenoylcarnitine [cytosol] | several | 2.3.1.21 | SLC25A20 | -
Carnitine O-Palmitoyltransferase (reversible) (arm) | (9E)-octadecenoylcarnitine + CoA => pmet_ELAIDCPT1_REV | cytosol | - | CPT1A or CPT1C or CPT1B | -
Carnitine O-Palmitoyltransferase (reversible) (No1) | 0.0057438 prot_P50416 [extracellular] + pmet_ELAIDCPT1_REV [cytosol] => (2E)-octadecenoyl-CoA [cytosol] + L-carnitine [cytosol] | several | - | CPT1A | -
Fatty-Acid- Coenzyme A Ligase (reversible) (No1) | (2E)-octadecenoyl-CoA [cytosol] + AMP [cytosol] + PPi [cytosol] + 0.00023148 prot_P33121 [extracellular] => ATP [cytosol] + CoA [cytosol] + elaidate [cytosol] | several | - | ACSL1 | -
Fatty-Acid- Coenzyme A Ligase (No1) | ATP [cytosol] + CoA [cytosol] + elaidate [cytosol] + 0.0095785 prot_P33121 [extracellular] => (2E)-octadecenoyl-CoA [cytosol] + AMP [cytosol] + PPi [cytosol] | several | - | ACSL1 | -
Carnitine O-Palmitoyltransferase (arm) | L-carnitine + linolenoyl-CoA => pmet_LNLNCACPT1 | cytosol | - | CPT1A or CPT1C or CPT1B | -
Carnitine O-Palmitoyltransferase (No1) | 0.0057438 prot_P50416 [extracellular] + pmet_LNLNCACPT1 [cytosol] => CoA [cytosol] + Alpha-Linolenyl Carnitine [cytosol] | several | - | CPT1A | -
Transport into the Mitochondria (Carnitine) | Alpha-Linolenyl Carnitine [cytosol] => Alpha-Linolenyl Carnitine [mitochondria] | several | - | SLC25A20 | -
Transport into the Mitochondria (Carnitine) (reversible) | Alpha-Linolenyl Carnitine [mitochondria] => Alpha-Linolenyl Carnitine [cytosol] | several | - | SLC25A20 | -
Carnitine O-Palmitoyltransferase (reversible) (arm) | CoA + Alpha-Linolenyl Carnitine => pmet_LNLNCACPT1_REV | cytosol | - | CPT1A or CPT1C or CPT1B | -
Carnitine O-Palmitoyltransferase (reversible) (No1) | 0.0057438 prot_P50416 [extracellular] + pmet_LNLNCACPT1_REV [cytosol] => L-carnitine [cytosol] + linolenoyl-CoA [cytosol] | several | - | CPT1A | -
Carnitine Fatty-Acyl Transferase (arm) | L-carnitine + R Total 2 Coenzyme A => pmet_RTOTAL2CRNCPT1 | cytosol | - | CPT1A or CPT1C or CPT1B | -
Carnitine Fatty-Acyl Transferase (No1) | 0.0057438 prot_P50416 [extracellular] + pmet_RTOTAL2CRNCPT1 [cytosol] => CoA [cytosol] + R Total 2 Carnitine [cytosol] | several | - | CPT1A | -
R Group Transport into the Mitochondria | R Total 2 Carnitine [cytosol] => R Total 2 Carnitine [mitochondria] | several | 1.7.14.1 | SLC25A20 | -
R Group Transport into the Mitochondria (reversible) | R Total 2 Carnitine [mitochondria] => R Total 2 Carnitine [cytosol] | several | 1.7.14.1 | SLC25A20 | -
Carnitine Fatty-Acyl Transferase (reversible) (arm) | CoA + R Total 2 Carnitine => pmet_RTOTAL2CRNCPT1_REV | cytosol | - | CPT1A or CPT1C or CPT1B | -
Carnitine Fatty-Acyl Transferase (reversible) (No1) | 0.0057438 prot_P50416 [extracellular] + pmet_RTOTAL2CRNCPT1_REV [cytosol] => L-carnitine [cytosol] + R Total 2 Coenzyme A [cytosol] | several | - | CPT1A | -
Carnitine Fatty-Acyl Transferase (arm) | L-carnitine + R Total 3 Coenzyme A => pmet_RTOTAL3CRNCPT1 | cytosol | - | CPT1A or CPT1C or CPT1B | -
Carnitine Fatty-Acyl Transferase (No1) | 0.0057438 prot_P50416 [extracellular] + pmet_RTOTAL3CRNCPT1 [cytosol] => CoA [cytosol] + R Total 3 Carnitine [cytosol] | several | - | CPT1A | -
R Group Transport into the Mitochondria | R Total 3 Carnitine [cytosol] => R Total 3 Carnitine [mitochondria] | several | 5.3.1.6 | SLC25A20 | -
R Group Transport into the Mitochondria (reversible) | R Total 3 Carnitine [mitochondria] => R Total 3 Carnitine [cytosol] | several | 5.3.1.6 | SLC25A20 | -
Carnitine Fatty-Acyl Transferase (reversible) (arm) | CoA + R Total 3 Carnitine => pmet_RTOTAL3CRNCPT1_REV | cytosol | - | CPT1A or CPT1C or CPT1B | -
Carnitine Fatty-Acyl Transferase (reversible) (No1) | 0.0057438 prot_P50416 [extracellular] + pmet_RTOTAL3CRNCPT1_REV [cytosol] => L-carnitine [cytosol] + R Total 3 Coenzyme A [cytosol] | several | - | CPT1A | -
Carnitine Fatty-Acyl Transferase (arm) | L-carnitine + R Total Coenzyme A => pmet_RTOTALCRNCPT1 | cytosol | - | CPT1A or CPT1C or CPT1B | -
Carnitine Fatty-Acyl Transferase (No1) | 0.0057438 prot_P50416 [extracellular] + pmet_RTOTALCRNCPT1 [cytosol] => CoA [cytosol] + R Total Carnitine [cytosol] | several | - | CPT1A | -
R Group Transport into the Mitochondria | R Total Carnitine [cytosol] => R Total Carnitine [mitochondria] | several | - | SLC25A20 | -
R Group Transport into the Mitochondria (reversible) | R Total Carnitine [mitochondria] => R Total Carnitine [cytosol] | several | - | SLC25A20 | -
Carnitine Fatty-Acyl Transferase (reversible) (arm) | CoA + R Total Carnitine => pmet_RTOTALCRNCPT1_REV | cytosol | - | CPT1A or CPT1C or CPT1B | -
Carnitine Fatty-Acyl Transferase (reversible) (No1) | 0.0057438 prot_P50416 [extracellular] + pmet_RTOTALCRNCPT1_REV [cytosol] => L-carnitine [cytosol] + R Total Coenzyme A [cytosol] | several | - | CPT1A | -
Production of Decanoylcarnitine (arm) | decanoyl-CoA + L-carnitine => pmet_C100CPT1 | cytosol | - | CPT1A or CPT1C or CPT1B | -
Production of Decanoylcarnitine (No1) | 0.0057438 prot_P50416 [extracellular] + pmet_C100CPT1 [cytosol] => CoA [cytosol] + Decanoyl Carnitine [cytosol] | several | - | CPT1A | -
Transport of Decanoyl Carnitine into Extra Cellular Space | Decanoyl Carnitine [cytosol] => Decanoyl Carnitine [extracellular] | several | - | - | -
Production of Decanoylcarnitine (reversible) (arm) | CoA + Decanoyl Carnitine => pmet_C100CPT1_REV | cytosol | - | CPT1A or CPT1C or CPT1B | -
Production of Decanoylcarnitine (reversible) (No1) | 0.0057438 prot_P50416 [extracellular] + pmet_C100CPT1_REV [cytosol] => decanoyl-CoA [cytosol] + L-carnitine [cytosol] | several | - | CPT1A | -
Production of Decenoylcarnitine (arm) | L-carnitine + Decenoyl Coenzyme A => pmet_C101CPT1 | cytosol | - | CPT1A or CPT1C or CPT1B | -
Production of Decenoylcarnitine (No1) | 0.0057438 prot_P50416 [extracellular] + pmet_C101CPT1 [cytosol] => CoA [cytosol] + Decenoyl Carnitine [cytosol] | several | - | CPT1A | -
Transport of Decenoyl Carnitine into Extra Cellular Space | Decenoyl Carnitine [cytosol] => Decenoyl Carnitine [extracellular] | several | - | - | -
Production of Decenoylcarnitine (reversible) (arm) | CoA + Decenoyl Carnitine => pmet_C101CPT1_REV | cytosol | - | CPT1A or CPT1C or CPT1B | -
Production of Decenoylcarnitine (reversible) (No1) | 0.0057438 prot_P50416 [extracellular] + pmet_C101CPT1_REV [cytosol] => L-carnitine [cytosol] + Decenoyl Coenzyme A [cytosol] | several | - | CPT1A | -
Production of Decadienoylcarnitine (arm) | L-carnitine + Decadienoyl Coenzyme A => pmet_C102CPT1 | cytosol | - | CPT1A or CPT1C or CPT1B | -
Production of Decadienoylcarnitine (No1) | 0.0057438 prot_P50416 [extracellular] + pmet_C102CPT1 [cytosol] => CoA [cytosol] + Decadienoyl Carnitine [cytosol] | several | - | CPT1A | -
Transport of Decadienoyl Carnitine into the Extra Cellular Space | Decadienoyl Carnitine [cytosol] => Decadienoyl Carnitine [extracellular] | several | - | - | -
Production of Decadienoylcarnitine (reversible) (arm) | CoA + Decadienoyl Carnitine => pmet_C102CPT1_REV | cytosol | - | CPT1A or CPT1C or CPT1B | -
Production of Decadienoylcarnitine (reversible) (No1) | 0.0057438 prot_P50416 [extracellular] + pmet_C102CPT1_REV [cytosol] => L-carnitine [cytosol] + Decadienoyl Coenzyme A [cytosol] | several | - | CPT1A | -
Production of Sebacoylcarnitine (arm) | L-carnitine + Sebacoyl Coenzyme A => pmet_C10DCc | cytosol | - | CPT1A or CPT1C or CPT1B | -
Production of Sebacoylcarnitine (No1) | 0.0057438 prot_P50416 [extracellular] + pmet_C10DCc [cytosol] => CoA [cytosol] + Sebacoyl Carnitine [cytosol] | several | - | CPT1A | -
Transport of Sebacoyl Carnitine into Extra Cellular Space | Sebacoyl Carnitine [cytosol] => Sebacoyl Carnitine [extracellular] | several | - | - | -
Transport of Sebacoyl Carnitine into Cytosol (reversible) | Sebacoyl Carnitine [cytosol] => Sebacoyl Carnitine [peroxisome] | several | - | SLC25A20 | -
Transport of Sebacoyl Carnitine into Cytosol | Sebacoyl Carnitine [peroxisome] => Sebacoyl Carnitine [cytosol] | several | - | SLC25A20 | -
Production of Sebacoylcarnitine (reversible) (arm) | CoA + Sebacoyl Carnitine => pmet_C10DCc_REV | cytosol | - | CPT1A or CPT1C or CPT1B | -
Production of Sebacoylcarnitine (reversible) (No1) | 0.0057438 prot_P50416 [extracellular] + pmet_C10DCc_REV [cytosol] => L-carnitine [cytosol] + Sebacoyl Coenzyme A [cytosol] | several | - | CPT1A | -
Production of 3-Ohdecanoylcarnitinec (arm) | L-carnitine + (S)-hydroxydecanoyl-CoA => pmet_C10OHc | cytosol | - | CPT1A or CPT1C or CPT1B | -
Production of 3-Ohdecanoylcarnitinec (No1) | 0.0057438 prot_P50416 [extracellular] + pmet_C10OHc [cytosol] => CoA [cytosol] + 3-Hydroxydecanoylcarnitine [cytosol] | several | - | CPT1A | -
Transport of 3-Hydroxydecanoyl Carnitine into Extra Cellular Space | 3-Hydroxydecanoylcarnitine [cytosol] => 3-Hydroxydecanoylcarnitine [extracellular] | several | - | - | -
Production of 3-Ohdecanoylcarnitinec (reversible) (arm) | CoA + 3-Hydroxydecanoylcarnitine => pmet_C10OHc_REV | cytosol | - | CPT1A or CPT1C or CPT1B | -
Production of 3-Ohdecanoylcarnitinec (reversible) (No1) | 0.0057438 prot_P50416 [extracellular] + pmet_C10OHc_REV [cytosol] => L-carnitine [cytosol] + (S)-hydroxydecanoyl-CoA [cytosol] | several | - | CPT1A | -
Transport of (S)-3-Hydroxydecanoyl Coenzyme A from Mitochondria into the Cytosol (reversible) | (S)-hydroxydecanoyl-CoA [cytosol] => (S)-hydroxydecanoyl-CoA [mitochondria] | several | - | DBI | -
Transport of (S)-3-Hydroxydecanoyl Coenzyme A from Mitochondria into the Cytosol | (S)-hydroxydecanoyl-CoA [mitochondria] => (S)-hydroxydecanoyl-CoA [cytosol] | several | - | DBI | -
Production of Dodecanoylcarnitine (arm) | lauroyl-CoA + L-carnitine => pmet_C120CPT1 | cytosol | - | CPT1A or CPT1C or CPT1B | -